Latilactobacillus_fuchuensis_ELA214068_testmultiplegenomes (TheMEMOLab/SalmonMicrobialGenomeAtlas_SMGA): Glycerophospholipid metabolism
Organism: Latilactobacillus fuchuensis
102 reactions and 16 genes.

1. 1,3-propanediol dehydrogenase, reversible
   3-Hydroxypropanal + H+ + NADH ⇌ Propane-1,3-diol + NAD+  (cytosol)
   Genes: Latilactobacillus_fuchuensis_ELA214068__testmultiplegenomes.RAST.CDS.1400

2. stearoyl-cardiolipin synthase
   2 Phosphatidylglycerol (dioctadecanoyl, n-C18:0) ⇌ cardiolipin (tetraoctadecanoyl, n-C18:0) + Glycerol  (cytosol)

3. Glycerol Kinase, EC 2.7.1.30
   ATP + Glycerol → ADP + Glycerol 3-phosphate + H+  (cytosol)
   Genes: Latilactobacillus_fuchuensis_ELA214068__testmultiplegenomes.RAST.CDS.1266

4. glycerol-3-phosphate acyltransferase (C12:0), EC 2.3.1.15
   Dodecanoyl-ACP (n-C12:0ACP) + Glycerol 3-phosphate → 1-acyl-sn-glycerol 3-phosphate(2-) + acyl carrier protein  (cytosol)
   Genes: Latilactobacillus_fuchuensis_ELA214068__testmultiplegenomes.RAST.CDS.1359 or Latilactobacillus_fuchuensis_ELA214068__testmultiplegenomes.RAST.CDS.1740

5. Lysophospholipase L1 (2-acylglycerophosphotidate, n-C12:0)
   1-acyl-sn-glycerol 3-phosphate(2-) + H2O → laurate + Glycerol 3-phosphate + H+  (cytosol)
   Genes: Latilactobacillus_fuchuensis_ELA214068__testmultiplegenomes.RAST.CDS.790

6. glycerol-3-phosphate acyltransferase (C14:1), EC 2.3.1.15
   Glycerol 3-phosphate + cis-tetradec-7-enoyl-[acyl-carrier protein] (n-C14:1) → 1-tetradec-7-enoyl-sn-glycerol 3-phosphate + acyl carrier protein  (cytosol)
   Genes: Latilactobacillus_fuchuensis_ELA214068__testmultiplegenomes.RAST.CDS.1740 or Latilactobacillus_fuchuensis_ELA214068__testmultiplegenomes.RAST.CDS.1359

7. Lysophospholipase L1 (2-acylglycerophosphotidate, n-C14:1)
   1-tetradec-7-enoyl-sn-glycerol 3-phosphate + H2O → Glycerol 3-phosphate + H+ + tetradecenoate (n-C14:1)  (cytosol)
   Genes: Latilactobacillus_fuchuensis_ELA214068__testmultiplegenomes.RAST.CDS.790

8. glycerol-3-phosphate acyltransferase (C16:0), EC 2.3.1.15
   Glycerol 3-phosphate + Palmitoyl-ACP (n-C16:0ACP) → 1-hexadecanoyl-sn-glycerol 3-phosphate + acyl carrier protein  (cytosol)
   Genes: Latilactobacillus_fuchuensis_ELA214068__testmultiplegenomes.RAST.CDS.1740 or Latilactobacillus_fuchuensis_ELA214068__testmultiplegenomes.RAST.CDS.1359

9. Lysophospholipase L1 (2-acylglycerophosphotidate, n-C16:0)
   1-hexadecanoyl-sn-glycerol 3-phosphate + H2O → Glycerol 3-phosphate + H+ + Hexadecanoate (n-C16:0)  (cytosol)
   Genes: Latilactobacillus_fuchuensis_ELA214068__testmultiplegenomes.RAST.CDS.790

10. Glycerol-3-Phosphate Dehydrogenase (NAD), EC 1.1.1.8, 1.1.1.94
   Glycerol 3-phosphate + NAD+ ⇌ Dihydroxyacetone phosphate + H+ + NADH  (cytosol)
   Genes: Latilactobacillus_fuchuensis_ELA214068__testmultiplegenomes.RAST.CDS.477

11. glycerol-3-phosphate dehydrogenase (NADP), EC 1.1.1.94
   Glycerol 3-phosphate + NADP+ → Dihydroxyacetone phosphate + H+ + NADPH  (cytosol)
   Genes: Latilactobacillus_fuchuensis_ELA214068__testmultiplegenomes.RAST.CDS.477

12. glycerol-3-phosphate dehydrogenase (ubiquinone-8)
   Glycerol 3-phosphate + Ubiquinone-8 → Dihydroxyacetone phosphate + Ubiquinol-8  (cytosol)
   Genes: Latilactobacillus_fuchuensis_ELA214068__testmultiplegenomes.RAST.CDS.1265

13. glycerol-3-phosphate dehydrogenase (menaquinone-8)
   Glycerol 3-phosphate + Menaquinone 8 → Dihydroxyacetone phosphate + Menaquinol 8  (cytosol)
   Genes: Latilactobacillus_fuchuensis_ELA214068__testmultiplegenomes.RAST.CDS.1265

14. glycerol-3-phosphate dehydrogenase (demethylmenaquinone-8), EC 1.1.99.5
   2-Demethylmenaquinone 8 + Glycerol 3-phosphate → 2-Demethylmenaquinol 8 + Dihydroxyacetone phosphate  (cytosol)
   Genes: Latilactobacillus_fuchuensis_ELA214068__testmultiplegenomes.RAST.CDS.1265

15. glycerol 3 phosphate dehydrogenase FAD
   FAD + Glycerol 3-phosphate → Dihydroxyacetone phosphate + FADH2  (cytosol)
   Genes: Latilactobacillus_fuchuensis_ELA214068__testmultiplegenomes.RAST.CDS.1265

16. Phosphatidylglycerol synthase (n-C12:0), EC 2.7.8.5
   CDP-1,2-didodecanoylglycerol + Glycerol 3-phosphate → CMP + H+ + Phosphatidylglycerophosphate (didodecanoyl, n-C12:0)  (cytosol)
   Genes: Latilactobacillus_fuchuensis_ELA214068__testmultiplegenomes.RAST.CDS.504

17. Phosphatidylglycerol synthase (n-C14:0)
   CDP-1,2-ditetradecanoylglycerol + Glycerol 3-phosphate → CMP + H+ + Phosphatidylglycerophosphate (ditetradecanoyl, n-C14:0)  (cytosol)
   Genes: Latilactobacillus_fuchuensis_ELA214068__testmultiplegenomes.RAST.CDS.504

18. Phosphatidylglycerol synthase (n-C14:1)
   CDP-1,2-ditetradec-7-enoylglycerol + Glycerol 3-phosphate → CMP + H+ + Phosphatidylglycerophosphate (ditetradec-7-enoyl, n-C14:1)  (cytosol)
   Genes: Latilactobacillus_fuchuensis_ELA214068__testmultiplegenomes.RAST.CDS.504

19. Phosphatidylglycerol synthase (n-C16:0), EC 2.7.8.5
   CDP-1,2-dihexadecanoylglycerol + Glycerol 3-phosphate → CMP + H+ + Phosphatidylglycerophosphate (dihexadecanoyl, n-C16:0)  (cytosol)
   Genes: Latilactobacillus_fuchuensis_ELA214068__testmultiplegenomes.RAST.CDS.504

20. Phosphatidylglycerol synthase (n-C16:1), EC 2.7.8.5
   CDP-1,2-dihexadec-9-enoylglycerol + Glycerol 3-phosphate → CMP + H+ + Phosphatidylglycerophosphate (dihexadec-9-enoyl, n-C16:1)  (cytosol)
   Genes: Latilactobacillus_fuchuensis_ELA214068__testmultiplegenomes.RAST.CDS.504

21. Phosphatidylglycerol synthase (n-C18:0), EC 2.7.8.5
   CDP-1,2-dioctadecanoylglycerol + Glycerol 3-phosphate → CMP + H+ + Phosphatidylglycerophosphate (dioctadecanoyl, n-C18:0)  (cytosol)
   Genes: Latilactobacillus_fuchuensis_ELA214068__testmultiplegenomes.RAST.CDS.504

22. Phosphatidylglycerol synthase (n-C18:1), EC 2.7.8.5
   CDP-1,2-dioctadec-11-enoylglycerol + Glycerol 3-phosphate → CMP + H+ + Phosphatidylglycerophosphate (dioctadec-11-enoyl, n-C18:1)  (cytosol)
   Genes: Latilactobacillus_fuchuensis_ELA214068__testmultiplegenomes.RAST.CDS.504

23. anteisopentadecanoyl-CDPdiacylglycerolsn-glycerol-3-phosphate 3-phosphatidyltransferase
   CDP-1,2-dianteisopentadecanoylglycerol (12-methyl-tetradecanoyl, anteiso-C15) + Glycerol 3-phosphate → CMP + H+ + Phosphatidylglycerophosphate (12-methyl-tetradecanoyl, anteiso-C15)  (cytosol)
   Genes: Latilactobacillus_fuchuensis_ELA214068__testmultiplegenomes.RAST.CDS.504

24. anteisoheptadecanoyl-CDPdiacylglycerolsn-glycerol-3-phosphate 3-phosphatidyltransferase
   CDP-1,2-dianteisoheptadecanoylglycerol (14-methyl-hexadecanoyl, anteiso-C17) + Glycerol 3-phosphate → CMP + H+ + Phosphatidylglycerophosphate (14-methyl-hexadecanoyl, anteiso-C17)  (cytosol)
   Genes: Latilactobacillus_fuchuensis_ELA214068__testmultiplegenomes.RAST.CDS.504

25. isotetradecanoyl-CDPdiacylglycerolsn-glycerol-3-phosphate 3-phosphatidyltransferase
   CDP-1,2-diisotetradecanoylglycerol (12-methyl-tridecanoyl, iso-C14) + Glycerol 3-phosphate → CMP + H+ + Phosphatidylglycerophosphate (12-methyltridecanoyl, iso-C14)  (cytosol)
   Genes: Latilactobacillus_fuchuensis_ELA214068__testmultiplegenomes.RAST.CDS.504

26. isopentadecanoyl-CDPdiacylglycerolsn-glycerol-3-phosphate 3-phosphatidyltransferase
   CDP-1,2-diisopentadecanoylglycerol (13-methyl-tetradecanoyl, iso-C15) + Glycerol 3-phosphate → CMP + H+ + Phosphatidylglycerophosphate (13-methyltetradecanoyl, iso-C15)  (cytosol)
   Genes: Latilactobacillus_fuchuensis_ELA214068__testmultiplegenomes.RAST.CDS.504

27. isohexadecanoyl-CDPdiacylglycerolsn-glycerol-3-phosphate 3-phosphatidyltransferase
   CDP-1,2-diisohexadecanoylglycerol (14-methyl-pentadecanoyl, iso-C16) + Glycerol 3-phosphate → CMP + H+ + Phosphatidylglycerophosphate (14-methylpentadecanoyl, iso-C16)  (cytosol)
   Genes: Latilactobacillus_fuchuensis_ELA214068__testmultiplegenomes.RAST.CDS.504

28. isoheptadecanoyl-CDPdiacylglycerolsn-glycerol-3-phosphate 3-phosphatidyltransferase
   CDP-1,2-diisoheptadecanoylglycerol (15-methyl-hexadecanoyl, iso-C17) + Glycerol 3-phosphate → CMP + H+ + Phosphatidylglycerophosphate (15-methyl-hexadecanoyl, iso-C17)  (cytosol)
   Genes: Latilactobacillus_fuchuensis_ELA214068__testmultiplegenomes.RAST.CDS.504

29. hexadecanoyl-ACP[acyl-carrier-protein] transferase
   CoA + Palmitoyl-ACP (n-C16:0ACP) ⇌ acyl carrier protein + Palmitoyl-CoA (n-C16:0CoA)  (cytosol)
   Genes: Latilactobacillus_fuchuensis_ELA214068__testmultiplegenomes.RAST.CDS.1739

30. stearyl-ACP[acyl-carrier-protein] transferase
   CoA + Octadecanoyl-ACP (n-C18:0ACP) ⇌ acyl carrier protein + Stearoyl-CoA (n-C18:0CoA)  (cytosol)
   Genes: Latilactobacillus_fuchuensis_ELA214068__testmultiplegenomes.RAST.CDS.1739 or Latilactobacillus_fuchuensis_ELA214068__testmultiplegenomes.RAST.CDS.1193

31. tetradecanoyl-ACP[acyl-carrier-protein] transferase
   CoA + Myristoyl-ACP (n-C14:0ACP) ⇌ acyl carrier protein + Tetradecanoyl-CoA (n-C14:0CoA)  (cytosol)
   Genes: Latilactobacillus_fuchuensis_ELA214068__testmultiplegenomes.RAST.CDS.1739

32. diacylglycerol kinase (n-C12:0)
   1,2-Diacyl-sn-glycerol (didodecanoyl, n-C12:0) + ATP → ADP + H+ + 1,2-didodecanoyl-sn-glycerol 3-phosphate  (cytosol)
   Genes: Latilactobacillus_fuchuensis_ELA214068__testmultiplegenomes.RAST.CDS.564

33. CDP-diacylglycerol synthetase (n-C12:0), EC 2.7.7.41
   CTP + H+ + 1,2-didodecanoyl-sn-glycerol 3-phosphate → CDP-1,2-didodecanoylglycerol + Diphosphate  (cytosol)
   Genes: Latilactobacillus_fuchuensis_ELA214068__testmultiplegenomes.RAST.CDS.1507

34. diacylglycerol kinase (n-C14:0)
   1,2-Diacyl-sn-glycerol (ditetradecanoyl, n-C14:0) + ATP → ADP + H+ + 1,2-ditetradecanoyl-sn-glycerol 3-phosphate  (cytosol)
   Genes: Latilactobacillus_fuchuensis_ELA214068__testmultiplegenomes.RAST.CDS.564

35. CDP-diacylglycerol synthetase (n-C14:0), EC 2.7.7.41
   CTP + H+ + 1,2-ditetradecanoyl-sn-glycerol 3-phosphate → CDP-1,2-ditetradecanoylglycerol + Diphosphate  (cytosol)
   Genes: Latilactobacillus_fuchuensis_ELA214068__testmultiplegenomes.RAST.CDS.1507

36. diacylglycerol kinase (n-C14:1)
   1,2-Diacyl-sn-glycerol (ditetradec-7-enoyl, n-C14:1) + ATP → ADP + H+ + 1,2-ditetradec-7-enoyl-sn-glycerol 3-phosphate  (cytosol)
   Genes: Latilactobacillus_fuchuensis_ELA214068__testmultiplegenomes.RAST.CDS.564

37. CDP-diacylglycerol synthetase (n-C14:1), EC 2.7.7.41
   CTP + H+ + 1,2-ditetradec-7-enoyl-sn-glycerol 3-phosphate → CDP-1,2-ditetradec-7-enoylglycerol + Diphosphate  (cytosol)
   Genes: Latilactobacillus_fuchuensis_ELA214068__testmultiplegenomes.RAST.CDS.1507

38. diacylglycerol kinase (n-C16:0), EC 2.7.1.107
   1,2-Diacyl-sn-glycerol (dihexadecanoyl, n-C16:0) + ATP → ADP + H+ + 1,2-dihexadecanoyl-sn-glycerol 3-phosphate  (cytosol)
   Genes: Latilactobacillus_fuchuensis_ELA214068__testmultiplegenomes.RAST.CDS.564

39. CDP-diacylglycerol synthetase (n-C16:0), EC 2.7.7.41
   CTP + H+ + 1,2-dihexadecanoyl-sn-glycerol 3-phosphate → CDP-1,2-dihexadecanoylglycerol + Diphosphate  (cytosol)
   Genes: Latilactobacillus_fuchuensis_ELA214068__testmultiplegenomes.RAST.CDS.1507

40. diacylglycerol kinase (n-C16:1)
   1,2-Diacyl-sn-glycerol (dihexadec-9-enoyl, n-C16:1) + ATP → ADP + H+ + 1,2-dihexadec-9-enoyl-sn-glycerol 3-phosphate  (cytosol)
   Genes: Latilactobacillus_fuchuensis_ELA214068__testmultiplegenomes.RAST.CDS.564

41. CDP-diacylglycerol synthetase (n-C16:1), EC 2.7.7.41
   CTP + H+ + 1,2-dihexadec-9-enoyl-sn-glycerol 3-phosphate → CDP-1,2-dihexadec-9-enoylglycerol + Diphosphate  (cytosol)
   Genes: Latilactobacillus_fuchuensis_ELA214068__testmultiplegenomes.RAST.CDS.1507

42. diacylglycerol kinase (n-C18:0)
   1,2-Diacyl-sn-glycerol (dioctadecanoyl, n-C18:0) + ATP → ADP + H+ + 1,2-dioctadecanoyl-sn-glycerol 3-phosphate  (cytosol)
   Genes: Latilactobacillus_fuchuensis_ELA214068__testmultiplegenomes.RAST.CDS.564

43. cardiolipin hydrolase periplasm n C18 0
   H+ + 1,2-dioctadecanoyl-sn-glycerol 3-phosphate + Phosphatidylglycerol (dioctadecanoyl, n-C18:0) → cardiolipin (tetraoctadecanoyl, n-C18:0) + H2O  (cytosol)

44. CDP-diacylglycerol synthetase (n-C18:0), EC 2.7.7.41
   CTP + H+ + 1,2-dioctadecanoyl-sn-glycerol 3-phosphate → CDP-1,2-dioctadecanoylglycerol + Diphosphate  (cytosol)
   Genes: Latilactobacillus_fuchuensis_ELA214068__testmultiplegenomes.RAST.CDS.1507

45. Phosphatidylserine syntase (n-C18:0), EC 2.7.8.8
   CDP-1,2-dioctadecanoylglycerol + L-serine → CMP + H+ + phosphatidylserine (dioctadecanoyl, n-C18:0)  (cytosol)

46. Phosphatidylserine decarboxylase (n-C18:0), EC 4.1.1.65
   H+ + phosphatidylserine (dioctadecanoyl, n-C18:0) → CO2 + phosphatidylethanolamine (dioctadecanoyl, n-C18:0)  (cytosol)

47. diacylglycerol kinase (n-C18:1)
   1,2-Diacyl-sn-glycerol (dioctadec-11-enoyl, n-C18:1) + ATP → ADP + H+ + 1,2-dioctadec-11-enoyl-sn-glycerol 3-phosphate  (cytosol)
   Genes: Latilactobacillus_fuchuensis_ELA214068__testmultiplegenomes.RAST.CDS.564

48. CDP-diacylglycerol synthetase (n-C18:1), EC 2.7.7.41
   CTP + H+ + 1,2-dioctadec-11-enoyl-sn-glycerol 3-phosphate → CDP-1,2-dioctadec-11-enoylglycerol + Diphosphate  (cytosol)
   Genes: Latilactobacillus_fuchuensis_ELA214068__testmultiplegenomes.RAST.CDS.1507

49. Glycerophosphodiester Phosphodiesterase (Glycerophosphocholine), EC 3.1.4.2, 3.1.4.46
   sn-Glycero-3-phosphocholine + H2O → Choline + Glycerol 3-phosphate + H+  (cytosol)
   Genes: Latilactobacillus_fuchuensis_ELA214068__testmultiplegenomes.RAST.CDS.1458 or Latilactobacillus_fuchuensis_ELA214068__testmultiplegenomes.RAST.CDS.538 or Latilactobacillus_fuchuensis_ELA214068__testmultiplegenomes.RAST.CDS.26

50. Glycerophosphodiester phosphodiesterase (Glycerophosphoserine), EC 3.1.4.46
   Glycerophosphoserine + H2O → Glycerol 3-phosphate + H+ + L-serine  (cytosol)
   Genes: Latilactobacillus_fuchuensis_ELA214068__testmultiplegenomes.RAST.CDS.538 or Latilactobacillus_fuchuensis_ELA214068__testmultiplegenomes.RAST.CDS.1458 or Latilactobacillus_fuchuensis_ELA214068__testmultiplegenomes.RAST.CDS.26

51. anteisoheptadecanoyl-Diacylglycerol kinase
   1,2-Dianteisoheptadecanoyl-sn-glycerol + ATP → ADP + H+ + 1,2-dianteisoheptadecanoyl-sn-glycerol 3-phosphate (14-methyl-hexadecanoyl, anteiso-C17)  (cytosol)
   Genes: Latilactobacillus_fuchuensis_ELA214068__testmultiplegenomes.RAST.CDS.564

52. anteisoheptadecanoyl-phosphatidate cytidylyltransferase
   CTP + H+ + 1,2-dianteisoheptadecanoyl-sn-glycerol 3-phosphate (14-methyl-hexadecanoyl, anteiso-C17) → CDP-1,2-dianteisoheptadecanoylglycerol (14-methyl-hexadecanoyl, anteiso-C17) + Diphosphate  (cytosol)
   Genes: Latilactobacillus_fuchuensis_ELA214068__testmultiplegenomes.RAST.CDS.1507

53. anteisopentadecanoyl-Diacylglycerol kinase
   1,2-Dianteisopentadecanoyl-sn-glycerol + ATP → ADP + H+ + 1,2-dianteisopentadecanoyl-sn-glycerol 3-phosphate (12-methyl-tetradecanoyl, anteiso-C15)  (cytosol)
   Genes: Latilactobacillus_fuchuensis_ELA214068__testmultiplegenomes.RAST.CDS.564

54. anteisopentadecanoyl-phosphatidate cytidylyltransferase
   CTP + H+ + 1,2-dianteisopentadecanoyl-sn-glycerol 3-phosphate (12-methyl-tetradecanoyl, anteiso-C15) → CDP-1,2-dianteisopentadecanoylglycerol (12-methyl-tetradecanoyl, anteiso-C15) + Diphosphate  (cytosol)
   Genes: Latilactobacillus_fuchuensis_ELA214068__testmultiplegenomes.RAST.CDS.1507

55. isoheptadecanoyl-Diacylglycerol kinase
   1,2-Diisoheptadecanoyl-sn-glycerol + ATP → ADP + H+ + 1,2-diisoheptadecanoyl-sn-glycerol 3-phosphate (15-methyl-hexadecanoyl, iso-C17)  (cytosol)
   Genes: Latilactobacillus_fuchuensis_ELA214068__testmultiplegenomes.RAST.CDS.564

56. isoheptadecanoyl-phosphatidate cytidylyltransferase
   CTP + H+ + 1,2-diisoheptadecanoyl-sn-glycerol 3-phosphate (15-methyl-hexadecanoyl, iso-C17) → CDP-1,2-diisoheptadecanoylglycerol (15-methyl-hexadecanoyl, iso-C17) + Diphosphate  (cytosol)
   Genes: Latilactobacillus_fuchuensis_ELA214068__testmultiplegenomes.RAST.CDS.1507

57. isohexadecanoyl-Diacylglycerol kinase
   1,2-Diisohexadecanoyl-sn-glycerol + ATP → ADP + H+ + 1,2-diisohexadecanoyl-sn-glycerol 3-phosphate (14-methyl-pentadecanoyl, iso-C16)  (cytosol)
   Genes: Latilactobacillus_fuchuensis_ELA214068__testmultiplegenomes.RAST.CDS.564

58. isohexadecanoyl-phosphatidate cytidylyltransferase
   CTP + H+ + 1,2-diisohexadecanoyl-sn-glycerol 3-phosphate (14-methyl-pentadecanoyl, iso-C16) → CDP-1,2-diisohexadecanoylglycerol (14-methyl-pentadecanoyl, iso-C16) + Diphosphate  (cytosol)
   Genes: Latilactobacillus_fuchuensis_ELA214068__testmultiplegenomes.RAST.CDS.1507

59. isopentadecanoyl-Diacylglycerol kinase
   1,2-Diisopentadecanoyl-sn-glycerol + ATP → ADP + H+ + 1,2-diisopentadecanoyl-sn-glycerol 3-phosphate (13-methyl-tetradecanoyl, iso-C15)  (cytosol)
   Genes: Latilactobacillus_fuchuensis_ELA214068__testmultiplegenomes.RAST.CDS.564

60. isopentadecanoyl-phosphatidate cytidylyltransferase
   CTP + H+ + 1,2-diisopentadecanoyl-sn-glycerol 3-phosphate (13-methyl-tetradecanoyl, iso-C15) → CDP-1,2-diisopentadecanoylglycerol (13-methyl-tetradecanoyl, iso-C15) + Diphosphate  (cytosol)
   Genes: Latilactobacillus_fuchuensis_ELA214068__testmultiplegenomes.RAST.CDS.1507

61. isotetradecanoyl-Diacylglycerol kinase
   1,2-Diisotetradecanoyl-sn-glycerol + ATP → ADP + H+ + 1,2-diisotetradecanoyl-sn-glycerol 3-phosphate (12-methyl-tridecanoyl, iso-C14)  (cytosol)
   Genes: Latilactobacillus_fuchuensis_ELA214068__testmultiplegenomes.RAST.CDS.564

62. isotetradecanoyl-phosphatidate cytidylyltransferase
   CTP + H+ + 1,2-diisotetradecanoyl-sn-glycerol 3-phosphate (12-methyl-tridecanoyl, iso-C14) → CDP-1,2-diisotetradecanoylglycerol (12-methyl-tridecanoyl, iso-C14) + Diphosphate  (cytosol)
   Genes: Latilactobacillus_fuchuensis_ELA214068__testmultiplegenomes.RAST.CDS.1507

63. Lysophospholipase L1 (2-acylglycerophosphotidate, n-C14:0)
   1-tetradecanoyl-sn-glycerol 3-phosphate + H2O → Glycerol 3-phosphate + H+ + tetradecanoate (n-C14:0)  (cytosol)
   Genes: Latilactobacillus_fuchuensis_ELA214068__testmultiplegenomes.RAST.CDS.790

64. Lysophospholipase L1 (2-acylglycerophosphotidate, n-C16:1)
   1-hexadec-9-enoyl-sn-glycerol 3-phosphate + H2O → Glycerol 3-phosphate + H+ + Hexadecenoate (n-C16:1)  (cytosol)
   Genes: Latilactobacillus_fuchuensis_ELA214068__testmultiplegenomes.RAST.CDS.790

65. Lysophospholipase L1 (2-acylglycerophosphotidate, n-C18:0)
   1-octadecanoyl-sn-glycerol 3-phosphate + H2O → Glycerol 3-phosphate + H+ + octadecanoate (n-C18:0)  (cytosol)
   Genes: Latilactobacillus_fuchuensis_ELA214068__testmultiplegenomes.RAST.CDS.790

66. Lysophospholipase L1 (2-acylglycerophosphotidate, n-C18:1)
   1-octadec-11-enoyl-sn-glycerol 3-phosphate + H2O → Glycerol 3-phosphate + H+ + octadecenoate (n-C18:1)  (cytosol)
   Genes: Latilactobacillus_fuchuensis_ELA214068__testmultiplegenomes.RAST.CDS.790

67. Lysophospholipase L1 (2-acylglycerophosphoethanolamine, n-C12:0)
   1-Acyl-sn-glycero-3-phosphoethanolamine (n-C12:0) + H2O → laurate + sn-Glycero-3-phosphoethanolamine + H+  (cytosol)
   Genes: Latilactobacillus_fuchuensis_ELA214068__testmultiplegenomes.RAST.CDS.790

68. Glycerophosphodiester phosphodiesterase (Glycerophosphoethanolamine), EC 3.1.4.2, 3.1.4.46
   sn-Glycero-3-phosphoethanolamine + H2O → Ethanolamine + Glycerol 3-phosphate + H+  (cytosol)
   Genes: Latilactobacillus_fuchuensis_ELA214068__testmultiplegenomes.RAST.CDS.538 or Latilactobacillus_fuchuensis_ELA214068__testmultiplegenomes.RAST.CDS.1458 or Latilactobacillus_fuchuensis_ELA214068__testmultiplegenomes.RAST.CDS.26

69. Lysophospholipase L1 (2-acylglycerophosphoethanolamine, n-C14:0)
   1-Acyl-sn-glycero-3-phosphoethanolamine (n-C14:0) + H2O → sn-Glycero-3-phosphoethanolamine + H+ + tetradecanoate (n-C14:0)  (cytosol)
   Genes: Latilactobacillus_fuchuensis_ELA214068__testmultiplegenomes.RAST.CDS.790

70. Lysophospholipase L1 (2-acylglycerophosphoethanolamine, n-C14:1)
   1-Acyl-sn-glycero-3-phosphoethanolamine (n-C14:1) + H2O → sn-Glycero-3-phosphoethanolamine + H+ + tetradecenoate (n-C14:1)  (cytosol)
   Genes: Latilactobacillus_fuchuensis_ELA214068__testmultiplegenomes.RAST.CDS.790

71. Lysophospholipase L1 (2-acylglycerophosphoethanolamine, n-C16:0)
   1-Acyl-sn-glycero-3-phosphoethanolamine (n-C16:0) + H2O → sn-Glycero-3-phosphoethanolamine + H+ + Hexadecanoate (n-C16:0)  (cytosol)
   Genes: Latilactobacillus_fuchuensis_ELA214068__testmultiplegenomes.RAST.CDS.790

72. Lysophospholipase L1 (2-acylglycerophosphoethanolamine, n-C16:1)
   1-Acyl-sn-glycero-3-phosphoethanolamine (n-C16:1) + H2O → sn-Glycero-3-phosphoethanolamine + H+ + Hexadecenoate (n-C16:1)  (cytosol)
   Genes: Latilactobacillus_fuchuensis_ELA214068__testmultiplegenomes.RAST.CDS.790

73. Lysophospholipase L1 (2-acylglycerophosphoglycerol, n-C12:0)
   1-Acyl-sn-glycero-3-phosphoglycerol (n-C12:0) + H2O → laurate + Glycerophosphoglycerol + H+  (cytosol)
   Genes: Latilactobacillus_fuchuensis_ELA214068__testmultiplegenomes.RAST.CDS.790

74. Glycerophosphodiester phosphodiesterase (Glycerophosphoglycerol), EC 3.1.4.46
   Glycerophosphoglycerol + H2O → Glycerol 3-phosphate + Glycerol + H+  (cytosol)
   Genes: Latilactobacillus_fuchuensis_ELA214068__testmultiplegenomes.RAST.CDS.538 or Latilactobacillus_fuchuensis_ELA214068__testmultiplegenomes.RAST.CDS.1458 or Latilactobacillus_fuchuensis_ELA214068__testmultiplegenomes.RAST.CDS.26

75. Lysophospholipase L1 (2-acylglycerophosphoglycerol, n-C14:0)
   1-Acyl-sn-glycero-3-phosphoglycerol (n-C14:0) + H2O → Glycerophosphoglycerol + H+ + tetradecanoate (n-C14:0)  (cytosol)
   Genes: Latilactobacillus_fuchuensis_ELA214068__testmultiplegenomes.RAST.CDS.790

76. Lysophospholipase L1 (2-acylglycerophosphoglycerol, n-C14:1)
   1-Acyl-sn-glycero-3-phosphoglycerol (n-C14:1) + H2O → Glycerophosphoglycerol + H+ + tetradecenoate (n-C14:1)  (cytosol)
   Genes: Latilactobacillus_fuchuensis_ELA214068__testmultiplegenomes.RAST.CDS.790

77. Lysophospholipase L1 (2-acylglycerophosphoglycerol, n-C16:0)
   1-Acyl-sn-glycero-3-phosphoglycerol (n-C16:0) + H2O → Glycerophosphoglycerol + H+ + Hexadecanoate (n-C16:0)  (cytosol)
   Genes: Latilactobacillus_fuchuensis_ELA214068__testmultiplegenomes.RAST.CDS.790

78. Lysophospholipase L1 (2-acylglycerophosphoglycerol, n-C16:1)
   1-Acyl-sn-glycero-3-phosphoglycerol (n-C16:1) + H2O → Glycerophosphoglycerol + H+ + Hexadecenoate (n-C16:1)  (cytosol)
   Genes: Latilactobacillus_fuchuensis_ELA214068__testmultiplegenomes.RAST.CDS.790

79. Lysophospholipase L1 (2-acylglycerophosphoglycerol, n-C18:0)
   1-Acyl-sn-glycero-3-phosphoglycerol (n-C18:0) + H2O → Glycerophosphoglycerol + H+ + octadecanoate (n-C18:0)  (cytosol)
   Genes: Latilactobacillus_fuchuensis_ELA214068__testmultiplegenomes.RAST.CDS.790

80. Lysophospholipase L1 (2-acylglycerophosphoglycerol, n-C18:1)
   1-Acyl-sn-glycero-3-phosphoglycerol (n-C18:1) + H2O → Glycerophosphoglycerol + H+ + octadecenoate (n-C18:1)  (cytosol)
   Genes: Latilactobacillus_fuchuensis_ELA214068__testmultiplegenomes.RAST.CDS.790

81. Lysophospholipase L2 (2-acylglycerophosphotidate, n-C12:0), EC 3.1.1.5
   2-dodecanoyl-sn-glycerol 3-phosphate + H2O → laurate + Glycerol 3-phosphate + 2 H+  (cytosol)
   Genes: Latilactobacillus_fuchuensis_ELA214068__testmultiplegenomes.RAST.CDS.790

82. Lysophospholipase L2 (2-acylglycerophosphotidate, n-C14:0), EC 3.1.1.5
   2-tetradecanoyl-sn-glycerol 3-phosphate + H2O → Glycerol 3-phosphate + 2 H+ + tetradecanoate (n-C14:0)  (cytosol)
   Genes: Latilactobacillus_fuchuensis_ELA214068__testmultiplegenomes.RAST.CDS.790

83. Lysophospholipase L2 (2-acylglycerophosphotidate, n-C14:1), EC 3.1.1.5
   2-tetradec-7-enoyl-sn-glycerol 3-phosphate + H2O → Glycerol 3-phosphate + 2 H+ + tetradecenoate (n-C14:1)  (cytosol)
   Genes: Latilactobacillus_fuchuensis_ELA214068__testmultiplegenomes.RAST.CDS.790

84. Lysophospholipase L2 (2-acylglycerophosphotidate, n-C16:0), EC 3.1.1.5
   2-hexadecanoyl-sn-glycerol 3-phosphate + H2O → Glycerol 3-phosphate + 2 H+ + Hexadecanoate (n-C16:0)  (cytosol)
   Genes: Latilactobacillus_fuchuensis_ELA214068__testmultiplegenomes.RAST.CDS.790

85. Lysophospholipase L2 (2-acylglycerophosphotidate, n-C16:1)
   2-hexadec-9-enoyl-sn-glycerol 3-phosphate + H2O → Glycerol 3-phosphate + 2 H+ + Hexadecenoate (n-C16:1)  (cytosol)
   Genes: Latilactobacillus_fuchuensis_ELA214068__testmultiplegenomes.RAST.CDS.790

86. Lysophospholipase L2 (2-acylglycerophosphotidate, n-C18:0), EC 3.1.1.5
   2-octadecanoyl-sn-glycerol 3-phosphate + H2O → Glycerol 3-phosphate + 2 H+ + octadecanoate (n-C18:0)  (cytosol)
   Genes: Latilactobacillus_fuchuensis_ELA214068__testmultiplegenomes.RAST.CDS.790

87. Lysophospholipase L2 (2-acylglycerophosphotidate, n-C18:1)
   2-octadec-11-enoyl-sn-glycerol 3-phosphate + H2O → Glycerol 3-phosphate + 2 H+ + octadecenoate (n-C18:1)  (cytosol)
   Genes: Latilactobacillus_fuchuensis_ELA214068__testmultiplegenomes.RAST.CDS.790

88. Lysophospholipase L2 (2-acylglycerophosphoethanolamine, n-C12:0)
   2-Acyl-sn-glycero-3-phosphoethanolamine (n-C12:0) + H2O → laurate + sn-Glycero-3-phosphoethanolamine + H+  (cytosol)
   Genes: Latilactobacillus_fuchuensis_ELA214068__testmultiplegenomes.RAST.CDS.790

89. Lysophospholipase L2 (2-acylglycerophosphoethanolamine, n-C14:0)
   2-Acyl-sn-glycero-3-phosphoethanolamine (n-C14:0) + H2O → sn-Glycero-3-phosphoethanolamine + H+ + tetradecanoate (n-C14:0)  (cytosol)
   Genes: Latilactobacillus_fuchuensis_ELA214068__testmultiplegenomes.RAST.CDS.790

90. Lysophospholipase L2 (2-acylglycerophosphoethanolamine, n-C14:1)
   2-Acyl-sn-glycero-3-phosphoethanolamine (n-C14:1) + H2O → sn-Glycero-3-phosphoethanolamine + H+ + tetradecenoate (n-C14:1)  (cytosol)
   Genes: Latilactobacillus_fuchuensis_ELA214068__testmultiplegenomes.RAST.CDS.790

91. Lysophospholipase L2 (2-acylglycerophosphoethanolamine, n-C16:0), EC 3.1.1.5
   2-Acyl-sn-glycero-3-phosphoethanolamine (n-C16:0) + H2O → sn-Glycero-3-phosphoethanolamine + H+ + Hexadecanoate (n-C16:0)  (cytosol)
   Genes: Latilactobacillus_fuchuensis_ELA214068__testmultiplegenomes.RAST.CDS.790

92. Lysophospholipase L2 (2-acylglycerophosphoethanolamine, n-C16:1)
   2-Acyl-sn-glycero-3-phosphoethanolamine (n-C16:1) + H2O → sn-Glycero-3-phosphoethanolamine + H+ + Hexadecenoate (n-C16:1)  (cytosol)
   Genes: Latilactobacillus_fuchuensis_ELA214068__testmultiplegenomes.RAST.CDS.790

93. Lysophospholipase L2 (2-acylglycerophosphoethanolamine, n-C18:0), EC 3.1.1.5
   2-Acyl-sn-glycero-3-phosphoethanolamine (n-C18:0) + H2O → sn-Glycero-3-phosphoethanolamine + H+ + octadecanoate (n-C18:0)  (cytosol)
   Genes: Latilactobacillus_fuchuensis_ELA214068__testmultiplegenomes.RAST.CDS.790

94. Lysophospholipase L2 (2-acylglycerophosphoethanolamine, n-C18:1)
   2-Acyl-sn-glycero-3-phosphoethanolamine (n-C18:1) + H2O → sn-Glycero-3-phosphoethanolamine + H+ + octadecenoate (n-C18:1)  (cytosol)
   Genes: Latilactobacillus_fuchuensis_ELA214068__testmultiplegenomes.RAST.CDS.790

95. Lysophospholipase L2 (2-acylglycerophosphoglycerol, n-C12:0)
   2-Acyl-sn-glycero-3-phosphoglycerol (n-C12:0) + H2O → laurate + Glycerophosphoglycerol + H+  (cytosol)
   Genes: Latilactobacillus_fuchuensis_ELA214068__testmultiplegenomes.RAST.CDS.790

96. Lysophospholipase L2 (2-acylglycerophosphoglycerol, n-C14:0)
   2-Acyl-sn-glycero-3-phosphoglycerol (n-C14:0) + H2O → Glycerophosphoglycerol + H+ + tetradecanoate (n-C14:0)  (cytosol)
   Genes: Latilactobacillus_fuchuensis_ELA214068__testmultiplegenomes.RAST.CDS.790

97. Lysophospholipase L2 (2-acylglycerophosphoglycerol, n-C14:1)
   2-Acyl-sn-glycero-3-phosphoglycerol (n-C14:1) + H2O → Glycerophosphoglycerol + H+ + tetradecenoate (n-C14:1)  (cytosol)
   Genes: Latilactobacillus_fuchuensis_ELA214068__testmultiplegenomes.RAST.CDS.790

98. Lysophospholipase L2 (2-acylglycerophosphoglycerol, n-C16:0)
   2-Acyl-sn-glycero-3-phosphoglycerol (n-C16:0) + H2O → Glycerophosphoglycerol + H+ + Hexadecanoate (n-C16:0)  (cytosol)
   Genes: Latilactobacillus_fuchuensis_ELA214068__testmultiplegenomes.RAST.CDS.790

99. Lysophospholipase L2 (2-acylglycerophosphoglycerol, n-C16:1)
   2-Acyl-sn-glycero-3-phosphoglycerol (n-C16:1) + H2O → Glycerophosphoglycerol + H+ + Hexadecenoate (n-C16:1)  (cytosol)
   Genes: Latilactobacillus_fuchuensis_ELA214068__testmultiplegenomes.RAST.CDS.790

100. Lysophospholipase L2 (2-acylglycerophosphoglycerol, n-C18:0)
   2-Acyl-sn-glycero-3-phosphoglycerol (n-C18:0) + H2O → Glycerophosphoglycerol + H+ + octadecanoate (n-C18:0)  (cytosol)
   Genes: Latilactobacillus_fuchuensis_ELA214068__testmultiplegenomes.RAST.CDS.790

101. Lysophospholipase L2 (2-acylglycerophosphoglycerol, n-C18:1)
   2-Acyl-sn-glycero-3-phosphoglycerol (n-C18:1) + H2O → Glycerophosphoglycerol + H+ + octadecenoate (n-C18:1)  (cytosol)
   Genes: Latilactobacillus_fuchuensis_ELA214068__testmultiplegenomes.RAST.CDS.790

102. Malonyl-ACP synthase
   Acetoacetyl-ACP + CO2 + CoA → Acetyl-CoA + H+ + Malonyl-[acyl-carrier protein]  (cytosol)
   Genes: Latilactobacillus_fuchuensis_ELA214068__testmultiplegenomes.RAST.CDS.1741

Genes: Latilactobacillus_fuchuensis_ELA214068__testmultiplegenomes.RAST.CDS.1400, Latilactobacillus_fuchuensis_ELA214068__testmultiplegenomes.RAST.CDS.564, Latilactobacillus_fuchuensis_ELA214068__testmultiplegenomes.RAST.CDS.1507, Latilactobacillus_fuchuensis_ELA214068__testmultiplegenomes.RAST.CDS.1359, Latilactobacillus_fuchuensis_ELA214068__testmultiplegenomes.RAST.CDS.1740, Latilactobacillus_fuchuensis_ELA214068__testmultiplegenomes.RAST.CDS.477, Latilactobacillus_fuchuensis_ELA214068__testmultiplegenomes.RAST.CDS.1265, Latilactobacillus_fuchuensis_ELA214068__testmultiplegenomes.RAST.CDS.1266, Latilactobacillus_fuchuensis_ELA214068__testmultiplegenomes.RAST.CDS.1458, Latilactobacillus_fuchuensis_ELA214068__testmultiplegenomes.RAST.CDS.538, Latilactobacillus_fuchuensis_ELA214068__testmultiplegenomes.RAST.CDS.26, Latilactobacillus_fuchuensis_ELA214068__testmultiplegenomes.RAST.CDS.790, Latilactobacillus_fuchuensis_ELA214068__testmultiplegenomes.RAST.CDS.1741, Latilactobacillus_fuchuensis_ELA214068__testmultiplegenomes.RAST.CDS.504, Latilactobacillus_fuchuensis_ELA214068__testmultiplegenomes.RAST.CDS.1739, Latilactobacillus_fuchuensis_ELA214068__testmultiplegenomes.RAST.CDS.1193